# Metabolic pathways - Anopheles darlingi (American malaria mosquito) (part 5 of 7)
KEGG pathway adar01100
Organism: Anopheles darlingi (American malaria mosquito) (Eukaryotes > Animals > Insects > Diptera)
Derived from the reference map by orthology, which does not show that the pathway is active here.
Only part of this genome's gene assignments is listed here.

[Further reactions]
  (4R)-4-Hydroxy-2-oxoglutarate <=> L-erythro-4-Hydroxyglutamate. L-erythro-4-Hydroxyglutamate + 2-Oxoglutarate <=> (4R)-4-Hydroxy-2-oxoglutarate + L-Glutamate (R05052, EC 2.6.1.1). Catalysed by aspartate aminotransferase, cytoplasmic: Got1; aspartate aminotransferase, mitochondrial: Got2.
  Pyridoxine <=> Pyridoxine phosphate. ATP + Pyridoxine <=> ADP + Pyridoxine phosphate (R01909, EC 2.7.1.35). Catalysed by pyridoxine kinase: 125958061.
  Pyridoxine <=> Pyridoxine phosphate. Pyridoxine + Orthophosphate <=> Pyridoxine phosphate + H2O (R01911, EC 3.1.3.74). Catalysed by pyridoxal phosphate phosphatase PHOSPHO2: 125951206.
  Hydroxypyruvate <=> 2-Hydroxy-3-oxopropanoate (R01394, EC 5.3.1.22). Catalysed by hydroxypyruvate isomerase: Gip (125959090).
  Glycine <=> L-2-Amino-3-oxobutanoic acid. Acetyl-CoA + Glycine <=> CoA + L-2-Amino-3-oxobutanoic acid (R00371, EC 2.3.1.29). Catalysed by glycine C-acetyltransferase: Gcat (125957610).
  Glycine <=> L-Threonine. L-Threonine <=> Glycine + Acetaldehyde (R00751, EC 4.1.2.48). Catalysed by threonine aldolase: 125950335.
  L-Threonine <=> L-2-Amino-3-oxobutanoic acid. L-Threonine + NAD+ <=> L-2-Amino-3-oxobutanoic acid + NADH + H+ (R01465, EC 1.1.1.103). Catalysed by threonine 3-dehydrogenase: Tdh (125957898).
  D-Aspartate <=> Oxaloacetate. D-Aspartate + H2O + Oxygen <=> Oxaloacetate + Ammonia + Hydrogen peroxide (R00359, EC 1.4.3.1). Catalysed by D-aspartate oxidase: Daao1 (125953585).
  Acetate <=> Acetyl adenylate. ATP + Acetate <=> Diphosphate + Acetyl adenylate (R00316, EC 6.2.1.1). Catalysed by acetyl-CoA synthetase: AcCoAS.
  Acetyl adenylate <=> Acetyl-CoA. Acetyl adenylate + CoA <=> AMP + Acetyl-CoA (R00236, EC 6.2.1.1). Catalysed by acetyl-CoA synthetase: AcCoAS.
  Acetaldehyde <=> Acetate. Acetaldehyde + NAD+ + H2O <=> Acetate + NADH + H+ (R00710, EC 1.2.1.3). Catalysed by aldehyde dehydrogenase family 7 member A1: Aldh7A1.
  Acetaldehyde <=> Acetate. Acetaldehyde + NADP+ + H2O <=> Acetate + NADPH + H+ (R00711, EC 1.2.1.5). Catalysed by aldehyde dehydrogenase (NAD(P)+): Aldh-III.
  Pyruvate <=> Acetyl-CoA. Pyruvate + CoA + NAD+ <=> Acetyl-CoA + CO2 + NADH + H+ (R00209, EC 1.2.1.104). Catalysed by pyruvate dehydrogenase E1 component subunit beta: Pdhb (125956448); dihydrolipoyl dehydrogenase: 125953608; pyruvate dehydrogenase E2 component (dihydrolipoyllysine-residue acetyltransferase): muc (125952645).
  Pyruvate <=> (S)-Lactate. (S)-Lactate + NAD+ <=> Pyruvate + NADH + H+ (R00703, EC 1.1.1.27). Catalysed by L-lactate dehydrogenase: 125955827.
  Pyruvate <=> L-Cysteine. L-Cysteine + H2O <=> Hydrogen sulfide + Pyruvate + Ammonia (R00782, EC 4.4.1.13). Catalysed by kynurenine---oxoglutarate transaminase / cysteine-S-conjugate beta-lyase / glutamine---phenylpyruvate transaminase: Kyat.
  L-Cystine <=> Thiocysteine. L-Cystine + H2O <=> Pyruvate + Ammonia + Thiocysteine (R02408, EC 4.4.1.13). Catalysed by kynurenine---oxoglutarate transaminase / cysteine-S-conjugate beta-lyase / glutamine---phenylpyruvate transaminase: Kyat.
  L-Cysteate <=> 3-Sulfopyruvate. L-Cysteate + 2-Oxoglutarate <=> 3-Sulfopyruvate + L-Glutamate (R02433, EC 2.6.1.1). Catalysed by aspartate aminotransferase, cytoplasmic: Got1; aspartate aminotransferase, mitochondrial: Got2.
  3-Sulfinylpyruvate <=> 3-Sulfino-L-alanine. 3-Sulfino-L-alanine + 2-Oxoglutarate <=> 3-Sulfinylpyruvate + L-Glutamate (R02619, EC 2.6.1.1). Catalysed by aspartate aminotransferase, cytoplasmic: Got1; aspartate aminotransferase, mitochondrial: Got2.
  3-Sulfino-L-alanine <=> L-Cysteine. L-Cysteine + Oxygen <=> 3-Sulfino-L-alanine (R00893, EC 1.13.11.20). Catalysed by cysteine dioxygenase: 125954644.
  L-Cysteine + [Enzyme]-cysteine <=> [Enzyme]-S-sulfanylcysteine. [Enzyme]-cysteine + L-Cysteine <=> [Enzyme]-S-sulfanylcysteine + L-Alanine (R07460, EC 2.8.1.7). Catalysed by cysteine desulfurase: Nfs1 (125950922).
  3-Sulfino-L-alanine <=> Hypotaurine. 3-Sulfino-L-alanine <=> Hypotaurine + CO2 (R02466, EC 4.1.1.15). Catalysed by glutamate decarboxylase: Gad1.
  Taurine <=> L-Cysteate. L-Cysteate <=> Taurine + CO2 (R01682, EC 4.1.1.15). Catalysed by glutamate decarboxylase: Gad1.
  Mercaptopyruvate <=> L-Cysteine. L-Cysteine + 2-Oxoglutarate <=> Mercaptopyruvate + Glutamate (R00896, EC 2.6.1.1). Catalysed by aspartate aminotransferase, cytoplasmic: Got1; aspartate aminotransferase, mitochondrial: Got2.
  Phosphoenolpyruvate <=> Pyruvate. Nucleoside triphosphate + Pyruvate <=> NDP + Phosphoenolpyruvate (R02320, EC 2.7.1.40). Catalysed by pyruvate kinase: 125951272.
  2-Oxoglutarate <=> Succinyl-CoA. 2-Oxoglutarate + CoA + NAD+ <=> Succinyl-CoA + CO2 + NADH + H+ (R08549, EC 1.2.1.105). Catalysed by 2-oxoglutarate dehydrogenase E1 component: 125954682; dihydrolipoyl dehydrogenase: 125953608; 2-oxoglutarate dehydrogenase E2 component (dihydrolipoamide succinyltransferase): 125950607.
  D-Glutamate <=> D-Glutamine. D-Glutamine + H2O <=> D-Glutamate + Ammonia (R01579, EC 3.5.1.2). Catalysed by glutaminase: GLS.
  2-Methylpropanoyl-CoA <=> 2-Methylprop-2-enoyl-CoA. 2-Methylpropanoyl-CoA + Acceptor <=> 2-Methylprop-2-enoyl-CoA + Reduced acceptor (R02661, EC 1.3.8.1, 1.3.8.5, 1.3.8.7). Catalysed by butyryl-CoA dehydrogenase: 125952366; acyl-CoA dehydrogenase: Mcad; short-chain 2-methylacyl-CoA dehydrogenase: 125952006.
  2-Methylprop-2-enoyl-CoA <=> (S)-3-Hydroxyisobutyryl-CoA. 2-Methylprop-2-enoyl-CoA + H2O <=> (S)-3-Hydroxyisobutyryl-CoA (R04224, EC 4.2.1.17). Catalysed by enoyl-CoA hydratase: Echs1; enoyl-CoA hydratase / long-chain 3-hydroxyacyl-CoA dehydrogenase: Mtpalpha.
  (S)-3-Hydroxyisobutyryl-CoA <=> (S)-3-Hydroxyisobutyrate. (S)-3-Hydroxyisobutyryl-CoA + H2O <=> CoA + (S)-3-Hydroxyisobutyrate (R05064, EC 3.1.2.4). Catalysed by 3-hydroxyisobutyryl-CoA hydrolase: Hibch.
  (S)-3-Hydroxyisobutyrate <=> (S)-Methylmalonate semialdehyde. (S)-3-Hydroxyisobutyrate + NAD+ <=> (S)-Methylmalonate semialdehyde + NADH + H+ (R05066, EC 1.1.1.31). Catalysed by 3-hydroxyisobutyrate/3-hydroxypropionate dehydrogenase: 125957666.
  (S)-Methylmalonate semialdehyde <=> Propanoyl-CoA. (S)-Methylmalonate semialdehyde + CoA + NAD+ <=> Propanoyl-CoA + CO2 + NADH + H+ (R00935, EC 1.2.1.27). Catalysed by malonate-semialdehyde dehydrogenase (acetylating) / methylmalonate-semialdehyde dehydrogenase: 125949072.
  (S)-Methylmalonate semialdehyde <=> Methylmalonate. (S)-Methylmalonate semialdehyde + NAD+ + H2O <=> Methylmalonate + NADH + H+ (R03869, EC 1.2.1.3). Catalysed by aldehyde dehydrogenase family 7 member A1: Aldh7A1.
  (S)-Methylmalonate semialdehyde <=> L-3-Aminoisobutanoate. L-3-Aminoisobutanoate + 2-Oxoglutarate <=> (S)-Methylmalonate semialdehyde + L-Glutamate (R04188, EC 2.6.1.22). Catalysed by 4-aminobutyrate aminotransferase / (S)-3-amino-2-methylpropionate transaminase: Gabat.
  2-Methylpropanoyl-CoA <=> [Dihydrolipoyllysine-residue (2-methylpropanoyl)transferase] S-(2-methylpropanoyl)dihydrolipoyllysine. 2-Methylpropanoyl-CoA + Enzyme N6-(dihydrolipoyl)lysine <=> CoA + [Dihydrolipoyllysine-residue (2-methylpropanoyl)transferase] S-(2-methylpropanoyl)dihydrolipoyllysine (R02662, EC 2.3.1.168). Catalysed by 2-oxoisovalerate dehydrogenase E2 component (dihydrolipoyl transacylase): Dbct.
  (9Z,12Z,15Z)-Octadecatrienoic acid <=> Phosphatidylcholine. Phosphatidylcholine + H2O <=> 1-Acyl-sn-glycero-3-phosphocholine + (9Z,12Z,15Z)-Octadecatrienoic acid (R07859, EC 3.1.1.4). Catalysed by calcium-independent phospholipase A2: iPLA2-VIA (125956467).
  Phosphatidylcholine <=> Phosphatidate. Phosphatidylcholine + H2O <=> Phosphatidate + Choline (R01310, EC 3.1.4.4). Catalysed by phospholipase D1/2: Pld (125953397); phospholipase D3/4: 125948841.
  Phosphatidylcholine <=> Phosphatidylserine. Phosphatidylcholine + L-Serine <=> Phosphatidylserine + Choline (R07377). Catalysed by phosphatidylserine synthase 1: l(3)77CDf (125956977).
  Phenylacetic acid <=> Phenylacetaldehyde. Phenylacetaldehyde + NAD+ + H2O <=> Phenylacetic acid + NADH + H+ (R02536, EC 1.2.1.5). Catalysed by aldehyde dehydrogenase (NAD(P)+): Aldh-III.
  Phenylacetic acid <=> Phenylacetaldehyde. Phenylacetaldehyde + NADP+ + H2O <=> Phenylacetic acid + NADPH + H+ (R02537, EC 1.2.1.5). Catalysed by aldehyde dehydrogenase (NAD(P)+): Aldh-III.
  3-Fumarylpyruvate <=> Fumarate + Pyruvate. 3-Fumarylpyruvate + H2O <=> Fumarate + Pyruvate (R01085, EC 3.7.1.5). Catalysed by acylpyruvate hydrolase: 125948137.
  L-Phenylalanine <=> Phenethylamine. L-Phenylalanine <=> Phenethylamine + CO2 (R00699, EC 4.1.1.28). Catalysed by aromatic-L-amino-acid/L-tryptophan decarboxylase: 125948813.
  L-Phenylalanine <=> L-Tyrosine. Tetrahydrobiopterin + L-Phenylalanine + Oxygen <=> Dihydrobiopterin + L-Tyrosine + H2O (R01795, EC 1.14.16.1). Catalysed by phenylalanine-4-hydroxylase: 125954688.
  4-Hydroxyphenylacetaldehyde <=> 4-Hydroxyphenylacetate. 4-Hydroxyphenylacetaldehyde + NAD+ + H2O <=> 4-Hydroxyphenylacetate + NADH + H+ (R02695, EC 1.2.1.5). Catalysed by aldehyde dehydrogenase (NAD(P)+): Aldh-III.
  4-Hydroxyphenylacetaldehyde <=> 4-Hydroxyphenylacetate. 4-Hydroxyphenylacetaldehyde + NADP+ + H2O <=> 4-Hydroxyphenylacetate + NADPH + H+ (R02697, EC 1.2.1.5). Catalysed by aldehyde dehydrogenase (NAD(P)+): Aldh-III.
  4-Coumaryl alcohol <=> p-Hydroxyphenyl lignin (R04007, EC 1.11.1.7). Catalysed by peroxidase: 125953514; peroxiredoxin 6: Prx6a (125957350).
  Coniferyl alcohol <=> Guaiacyl lignin (R02596, EC 1.11.1.7). Catalysed by peroxidase: 125953514; peroxiredoxin 6: Prx6a.
  Sinapyl alcohol <=> Syringyl lignin (R03919, EC 1.11.1.7). Catalysed by peroxidase: 125953514; peroxiredoxin 6: Prx6a.
  D-Ribulose 5-phosphate <=> D-Ribulose. ATP + D-Ribulose <=> ADP + D-Ribulose 5-phosphate (R01526, EC 2.7.1.47). Catalysed by D-ribulokinase: 125956740.
  GMP <=> GDP. GDP + H2O <=> GMP + Orthophosphate (R00328, EC 3.6.1.6). Catalysed by ectonucleoside triphosphate diphosphohydrolase 5/6: NTPase (125960169); soluble calcium-activated nucleotidase 1: 125952774.
  Guanosine 3'-diphosphate 5'-triphosphate <=> Guanosine 3',5'-bis(diphosphate). Guanosine 3'-diphosphate 5'-triphosphate + H2O <=> Guanosine 3',5'-bis(diphosphate) + Orthophosphate (R03409, EC 3.6.1.11). Catalysed by exopolyphosphatase: pn (125951180).
  GDP <=> GTP. GTP + Pyruvate <=> GDP + Phosphoenolpyruvate (R00430, EC 2.7.1.40). Catalysed by pyruvate kinase: 125951272.
  GTP <=> 3',5'-Cyclic GMP. GTP <=> 3',5'-Cyclic GMP + Diphosphate (R00434, EC 4.6.1.1, 4.6.1.2). Catalysed by adenylate cyclase: ACXD (125957085); guanylate cyclase, other: 125953389; adenylate cyclase 1: rut (125948055); adenylate cyclase 2: Adcy2 (125956919); adenylate cyclase 3: Ac3 (125951336); adenylate cyclase 8: Adcy8 (125959653); adenylate cyclase 9: Ac13E (125957009); guanylate cyclase soluble subunit alpha: 125959962; guanylate cyclase soluble subunit beta: Gycbeta100B (125948243); guanylate cyclase 2D/E: 125948536.
  3',5'-Cyclic GMP <=> GMP. 3',5'-Cyclic GMP + H2O <=> GMP (R01234, EC 3.1.4.17, 3.1.4.35). Catalysed by dual 3',5'-cyclic-AMP and -GMP phosphodiesterase 11: 125950772; calcium/calmodulin-dependent 3',5'-cyclic nucleotide phosphodiesterase: 125952297; retinal rod rhodopsin-sensitive cGMP 3',5'-cyclic phosphodiesterase subunit delta: PrBP (125957170); high affinity cGMP-specific 3',5'-cyclic phosphodiesterase 9: 125950339; cGMP-specific 3',5'-cyclic phosphodiesterase, invertebrate: 125950264; cGMP-dependent 3',5'-cyclic phosphodiesterase: 125960040.
  dGTP <=> dGMP. dGTP + H2O <=> dGMP + Diphosphate (R01855, EC 3.6.1.-). Catalysed by XTP/dITP diphosphohydrolase: 125952104.
  Deoxyguanosine <=> dGMP. ATP + Deoxyguanosine <=> ADP + dGMP (R01967, EC 2.7.1.145). Catalysed by deoxynucleoside kinase: 125948202.
  Deoxyguanosine <=> dGMP. dGMP + H2O <=> Deoxyguanosine + Orthophosphate (R01968, EC 3.1.3.89). Catalysed by 5'-deoxynucleotidase: 125948757.
  Dihydrofolate <=> Folate. Dihydrofolate + NAD+ <=> Folate + NADH + H+ (R02235, EC 1.5.1.3). Catalysed by dihydrofolate reductase: Dhfr.
  Folate <=> Tetrahydrofolate. Tetrahydrofolate + 2 NAD+ <=> Folate + 2 NADH + 2 H+ (R00937, EC 1.5.1.3). Catalysed by dihydrofolate reductase: Dhfr.
  Tetrahydrofolate <=> 10-Formyltetrahydrofolate. 10-Formyltetrahydrofolate + NADP+ + H2O <=> Tetrahydrofolate + CO2 + NADPH + H+ (R00941, EC 1.5.1.6). Catalysed by formyltetrahydrofolate dehydrogenase: 125960195.
  Folinic acid <=> 5,10-Methenyltetrahydrofolate. ATP + Folinic acid + H+ <=> ADP + Orthophosphate + 5,10-Methenyltetrahydrofolate (R02301, EC 6.3.3.2). Catalysed by 5-formyltetrahydrofolate cyclo-ligase: Mthfs (125957263).
  Tetrahydrofolate <=> 10-Formyltetrahydrofolate. L-Methionyl-tRNA + 10-Formyltetrahydrofolate <=> Tetrahydrofolate + N-Formylmethionyl-tRNA (R03940, EC 2.1.2.9). Catalysed by methionyl-tRNA formyltransferase: 125957676.
  Tetrahydrofolate <=> 5,10-Methenyltetrahydrofolate. 5'-Phosphoribosylglycinamide + 5,10-Methenyltetrahydrofolate + H2O <=> 5'-Phosphoribosyl-N-formylglycinamide + Tetrahydrofolate (R04326, EC 2.1.2.2). Catalysed by phosphoribosylamine--glycine ligase / phosphoribosylglycinamide formyltransferase / phosphoribosylformylglycinamidine cyclo-ligase: Gart.
  Folate <=> Tetrahydrofolate. Tetrahydrofolate + 2 NADP+ <=> Folate + 2 NADPH + 2 H+ (R00940, EC 1.5.1.3). Catalysed by dihydrofolate reductase: Dhfr.
  Dihydrofolate <=> Folate. Dihydrofolate + NADP+ <=> Folate + NADPH + H+ (R02236, EC 1.5.1.3). Catalysed by dihydrofolate reductase: Dhfr.
  Methanethiol <=> Hydrogen sulfide. Methanethiol + Oxygen + H2O <=> Hydrogen sulfide + Formaldehyde + Hydrogen peroxide (R01851, EC 1.8.3.4). Catalysed by methanethiol oxidase: 125956105.
  AMP <=> Adenosine. ATP + Adenosine <=> ADP + AMP (R00185, EC 2.7.1.20). Catalysed by adenosine kinase: Adk3 (125948754), Adk2 (125956116).
  AMP <=> Adenine. AMP + Diphosphate <=> Adenine + 5-Phospho-alpha-D-ribose 1-diphosphate (R00190, EC 2.4.2.7). Catalysed by adenine phosphoribosyltransferase: Aprt (125957237).
  P1,P4-Bis(5'-adenosyl)tetraphosphate <=> ATP. P1,P4-Bis(5'-adenosyl)tetraphosphate + H2O <=> ATP + AMP (R00184, EC 3.6.1.17). Catalysed by bis(5'-nucleosidyl)-tetraphosphatase: Apf (125950458).
  ATP <=> 3',5'-Cyclic AMP. ATP <=> 3',5'-Cyclic AMP + Diphosphate (R00089, EC 4.6.1.1). Catalysed by adenylate cyclase: ACXD; adenylate cyclase 1: rut; adenylate cyclase 2: Adcy2; adenylate cyclase 3: Ac3; adenylate cyclase 8: Adcy8; adenylate cyclase 9: Ac13E.
  3',5'-Cyclic AMP <=> AMP. 3',5'-Cyclic AMP + H2O <=> AMP (R00191, EC 3.1.4.17, 3.1.4.53). Catalysed by dual 3',5'-cyclic-AMP and -GMP phosphodiesterase 11: 125950772; calcium/calmodulin-dependent 3',5'-cyclic nucleotide phosphodiesterase: 125952297; cGMP-dependent 3',5'-cyclic phosphodiesterase: 125960040; high affinity cAMP-specific and IBMX-insensitive 3',5'-cyclic phosphodiesterase 8: Pde8 (125954419).
  dATP <=> dADP. dATP + Pyruvate <=> dADP + Phosphoenolpyruvate (R01138, EC 2.7.1.40). Catalysed by pyruvate kinase: 125951272.
  dADP <=> dAMP. ATP + dAMP <=> ADP + dADP (R01547, EC 2.7.4.3). Catalysed by adenylate kinase: Ak6.
  dAMP <=> Deoxyadenosine. dAMP + H2O <=> Deoxyadenosine + Orthophosphate (R02088, EC 3.1.3.89). Catalysed by 5'-deoxynucleotidase: 125948757.
  dAMP <=> Deoxyadenosine. ATP + Deoxyadenosine <=> ADP + dAMP (R02089, EC 2.7.1.145). Catalysed by deoxynucleoside kinase: 125948202.
  Sulfite <=> Sulfate. Sulfite + Oxygen + H2O <=> Sulfate + Hydrogen peroxide (R00533, EC 1.8.3.1). Catalysed by sulfite oxidase: shop (125954273).
  Hydrogen sulfide <=> S-Sulfanylglutathione. Hydrogen sulfide + Glutathione + Quinone <=> S-Sulfanylglutathione + Hydroquinone (R11929, EC 1.8.5.8). Catalysed by eukaryotic sulfide quinone oxidoreductase: Sqor (125951424).
  S-Sulfanylglutathione <=> Sulfite. S-Sulfanylglutathione + Oxygen + H2O <=> Glutathione + Sulfite (R08678, EC 1.13.11.18). Catalysed by sulfur dioxygenase: 125948662.
  1-(5'-Phosphoribosyl)-5-amino-4-imidazolecarboxamide <=> 5-Amino-4-imidazolecarboxyamide. 1-(5'-Phosphoribosyl)-5-amino-4-imidazolecarboxamide + Diphosphate <=> 5-Amino-4-imidazolecarboxyamide + 5-Phospho-alpha-D-ribose 1-diphosphate (R04378, EC 2.4.2.7). Catalysed by adenine phosphoribosyltransferase: Aprt.
  Dimethylallyl diphosphate <=> tRNA containing 6-isopentenyladenosine. Dimethylallyl diphosphate + tRNA adenine <=> Diphosphate + tRNA containing 6-isopentenyladenosine (R01122, EC 2.5.1.75). Catalysed by tRNA dimethylallyltransferase: 125957638.
  3-Methyl-2-oxobutanoic acid <=> [Dihydrolipoyllysine-residue (2-methylpropanoyl)transferase] S-(2-methylpropanoyl)dihydrolipoyllysine. 3-Methyl-2-oxobutanoic acid + Enzyme N6-(lipoyl)lysine <=> [Dihydrolipoyllysine-residue (2-methylpropanoyl)transferase] S-(2-methylpropanoyl)dihydrolipoyllysine + CO2 (R01701, EC 1.2.4.4). Catalysed by 2-oxoisovalerate dehydrogenase E1 component subunit alpha: BckdhA; 2-oxoisovalerate dehydrogenase E1 component subunit beta: BckdhB.
  2-Oxobutanoate <=> 2-(alpha-Hydroxypropyl)thiamine diphosphate. 2-Oxobutanoate + Thiamin diphosphate <=> 2-(alpha-Hydroxypropyl)thiamine diphosphate + CO2 (R10996, EC 1.2.4.4). Catalysed by 2-oxoisovalerate dehydrogenase E1 component subunit alpha: BckdhA; 2-oxoisovalerate dehydrogenase E1 component subunit beta: BckdhB.
  2-(alpha-Hydroxypropyl)thiamine diphosphate <=> Enzyme N6-(S-propyldihydrolipoyl)lysine. 2-(alpha-Hydroxypropyl)thiamine diphosphate + Enzyme N6-(lipoyl)lysine <=> Enzyme N6-(S-propyldihydrolipoyl)lysine + Thiamin diphosphate (R10997, EC 1.2.4.4). Catalysed by 2-oxoisovalerate dehydrogenase E1 component subunit alpha: BckdhA; 2-oxoisovalerate dehydrogenase E1 component subunit beta: BckdhB.
  (S)-3-Methyl-2-oxopentanoic acid <=> [Dihydrolipoyllysine-residue (2-methylpropanoyl)transferase] S-(2-methylbutanoyl)dihydrolipoyllysine. (S)-3-Methyl-2-oxopentanoic acid + Enzyme N6-(lipoyl)lysine <=> [Dihydrolipoyllysine-residue (2-methylpropanoyl)transferase] S-(2-methylbutanoyl)dihydrolipoyllysine + CO2 (R04225, EC 1.2.4.4). Catalysed by 2-oxoisovalerate dehydrogenase E1 component subunit alpha: BckdhA; 2-oxoisovalerate dehydrogenase E1 component subunit beta: BckdhB.
  (S)-2-Methylbutanoyl-CoA <=> [Dihydrolipoyllysine-residue (2-methylpropanoyl)transferase] S-(2-methylbutanoyl)dihydrolipoyllysine. (S)-2-Methylbutanoyl-CoA + Enzyme N6-(dihydrolipoyl)lysine <=> CoA + [Dihydrolipoyllysine-residue (2-methylpropanoyl)transferase] S-(2-methylbutanoyl)dihydrolipoyllysine (R03174, EC 2.3.1.168). Catalysed by 2-oxoisovalerate dehydrogenase E2 component (dihydrolipoyl transacylase): Dbct.
  D-Fructose <=> D-Fructose 6-phosphate. ATP + D-Fructose <=> ADP + D-Fructose 6-phosphate (R00760, EC 2.7.1.1). Catalysed by hexokinase: Hex-A.
  D-Fructose <=> D-Fructose 1-phosphate. ATP + D-Fructose <=> ADP + D-Fructose 1-phosphate (R00866, EC 2.7.1.3). Catalysed by ketohexokinase: 125951668.
  D-Fructose 1-phosphate <=> Glycerone phosphate. D-Fructose 1-phosphate <=> Glycerone phosphate + D-Glyceraldehyde (R02568, EC 4.1.2.13). Catalysed by fructose-bisphosphate aldolase, class I: Ald1.
  alpha-D-Glucose <=> beta-D-Glucose (R01602, EC 5.1.3.3). Catalysed by aldose 1-epimerase: 125949155.
  beta-D-Glucose <=> beta-D-Glucose 6-phosphate. ATP + beta-D-Glucose <=> ADP + beta-D-Glucose 6-phosphate (R01600, EC 2.7.1.1). Catalysed by hexokinase: Hex-A.
  beta-D-Glucose <=> beta-D-Glucose 6-phosphate. beta-D-Glucose + ADP <=> beta-D-Glucose 6-phosphate + AMP (R09086, EC 2.7.1.147). Catalysed by ADP-dependent glucokinase: 125957329.
  alpha-D-Glucose 6-phosphate <=> alpha-D-Glucose. alpha-D-Glucose 6-phosphate + H2O <=> alpha-D-Glucose + Orthophosphate (R01788, EC 3.1.3.9). Catalysed by glucose-6-phosphatase: G6P (125952653).
  Cytidine <=> Uridine. Cytidine + H2O <=> Uridine + Ammonia (R01878, EC 3.5.4.5). Catalysed by cytidine deaminase: 125950562.
  Malonate <=> Malonyl-CoA. ATP + Malonate + CoA <=> AMP + Diphosphate + Malonyl-CoA (R12300, EC 6.2.1.76, 6.2.1.-). Catalysed by malonyl-CoA/methylmalonyl-CoA synthetase: Acsf3.
  Uracil <=> Pseudouridine 5'-phosphate. Uracil + D-Ribose 5-phosphate <=> Pseudouridine 5'-phosphate + H2O (R01055, EC 4.2.1.70). Catalysed by pseudouridylate synthase / pseudouridine kinase: 125959231.
  CDP <=> CMP. ATP + CMP <=> ADP + CDP (R00512, EC 2.7.4.14). Catalysed by UMP-CMP kinase: Dak1.
  dUDP <=> dUMP. ATP + dUMP <=> ADP + dUDP (R02098, EC 2.7.4.9). Catalysed by dTMP kinase: 125954036.
  dUMP <=> dCMP. dCMP + H2O <=> dUMP + Ammonia (R01663, EC 3.5.4.12). Catalysed by dCMP deaminase: 125950320.
  L-Serine <=> L-Cysteine. L-Serine + Hydrogen sulfide <=> L-Cysteine + H2O (R00891, EC 4.2.1.22). Catalysed by cystathionine beta-synthase: 125954124.
  L-Serine <=> 5,10-Methylenetetrahydromethanopterin. L-Serine + 5,6,7,8-Tetrahydromethanopterin <=> 5,10-Methylenetetrahydromethanopterin + Glycine + H2O (R09099, EC 2.1.2.1). Catalysed by glycine hydroxymethyltransferase: Shmt.
  Chitobiose <=> N-Acetyl-D-glucosamine. Chitobiose + H2O <=> 2 N-Acetyl-D-glucosamine (R00022, EC 3.2.1.52). Catalysed by hexosaminidase: 125948697.
  Uroporphyrinogen I <=> Coproporphyrinogen I. Uroporphyrinogen I <=> Coproporphyrinogen I + 4 CO2 (R04972, EC 4.1.1.37). Catalysed by uroporphyrinogen decarboxylase: Urod.
  Heme <=> Cytochrome c. Cytochrome c <=> Apocytochrome c + Heme (R02480, EC 4.4.1.17). Catalysed by cytochrome c heme-lyase: Cchl (125952608).
  Heme <=> Heme O. Heme + H2O + trans,trans-Farnesyl diphosphate <=> Heme O + Diphosphate (R07411, EC 2.5.1.141). Catalysed by heme o synthase: Cox10 (125952060).
  alpha-D-Ribose 1-phosphate <=> D-Ribose 5-phosphate (R01057, EC 5.4.2.2). Catalysed by phosphoglucomutase: Pgm1.
  Thiamin diphosphate <=> Thiamin monophosphate. Thiamin diphosphate + H2O <=> Thiamin monophosphate + Orthophosphate (R00615, EC 3.6.1.15). Catalysed by nucleoside-triphosphatase: 125955844.
  1-Phosphatidyl-D-myo-inositol <=> Inositol 1-phosphate. 1-Phosphatidyl-D-myo-inositol + H2O <=> Inositol 1-phosphate + 1,2-Diacyl-sn-glycerol (R03332, EC 3.1.4.11). Catalysed by phosphatidylinositol phospholipase C, gamma-1: sl; phosphatidylinositol phospholipase C, epsilon: 125951450.
  myo-Inositol + CDP-diacylglycerol <=> 1-Phosphatidyl-D-myo-inositol. CDP-diacylglycerol + myo-Inositol <=> CMP + 1-Phosphatidyl-D-myo-inositol (R01802, EC 2.7.8.11). Catalysed by CDP-diacylglycerol--inositol 3-phosphatidyltransferase: Pis (125947877).
  1-Phosphatidyl-D-myo-inositol <=> 1-Phosphatidyl-1D-myo-inositol 3-phosphate. ATP + 1-Phosphatidyl-D-myo-inositol <=> ADP + 1-Phosphatidyl-1D-myo-inositol 3-phosphate (R03362, EC 2.7.1.137, 2.7.1.154). Catalysed by phosphatidylinositol 3-kinase: Pi3K59F (125948764); phosphatidylinositol-4-phosphate 3-kinase: Pi3K68D (125956258).
  1-Phosphatidyl-D-myo-inositol <=> 1-Phosphatidyl-1D-myo-inositol 4-phosphate. 1-Phosphatidyl-1D-myo-inositol 4-phosphate + H2O <=> 1-Phosphatidyl-D-myo-inositol + Orthophosphate (R11680, EC 3.1.3.-). Catalysed by phosphatidylinositol 4-phosphatase: sp3 (125954876).
  1-Phosphatidyl-1D-myo-inositol 4-phosphate <=> 1-Phosphatidyl-D-myo-inositol 4,5-bisphosphate. 1-Phosphatidyl-D-myo-inositol 4,5-bisphosphate + H2O <=> 1-Phosphatidyl-1D-myo-inositol 4-phosphate + Orthophosphate (R04404, EC 3.1.3.36). Catalysed by inositol polyphosphate 5-phosphatase INPP5B/F: Ocrl (125958076); inositol polyphosphate 5-phosphatase INPP5E: INPP5E (125957860); synaptojanin: Synj (125956267).
  1-Phosphatidyl-1D-myo-inositol 4-phosphate <=> 1-Phosphatidyl-1D-myo-inositol 3,4-bisphosphate. ATP + 1-Phosphatidyl-1D-myo-inositol 4-phosphate <=> ADP + 1-Phosphatidyl-1D-myo-inositol 3,4-bisphosphate (R05795, EC 2.7.1.154). Catalysed by phosphatidylinositol-4-phosphate 3-kinase: Pi3K68D.
  1-Phosphatidyl-1D-myo-inositol 3,4-bisphosphate <=> 1-Phosphatidyl-1D-myo-inositol 3-phosphate. 1-Phosphatidyl-1D-myo-inositol 3,4-bisphosphate + H2O <=> 1-Phosphatidyl-1D-myo-inositol 3-phosphate + Orthophosphate (R07299, EC 3.1.3.66). Catalysed by inositol polyphosphate-4-phosphatase: 125954846.
  (GlcN)1 (Ino(acyl)-P)1 (Man)3 (EtN)1 (P)1 <=> (GlcN)1 (Ino(acyl)-P)1 (Man)4 (EtN)1 (P)1. Dolichyl phosphate D-mannose + G00149 <=> Dolichyl phosphate + G00140 (R07129, EC 2.4.1.-). Catalysed by GPI mannosyltransferase 4: PIG-Z (125956077).
  (GlcN)1 (Ino(acyl)-P)1 (Man)4 (EtN)1 (P)1 <=> (GlcN)1 (Ino(acyl)-P)1 (Man)4 (EtN)2 (P)2. Phosphatidylethanolamine + G00140 <=> 1,2-Diacyl-sn-glycerol + G00141 (R05923, EC 2.7.-.-). Catalysed by GPI ethanolamine phosphate transferase 2/3 subunit F: PIG-F.
  (GlcN)1 (Ino(acyl)-P)1 (Man)4 (EtN)2 (P)2 <=> (GlcN)1 (Ino(acyl)-P)1 (Man)4 (EtN)3 (P)3. Phosphatidylethanolamine + G00141 <=> 1,2-Diacyl-sn-glycerol + G00151 (R05924, EC 2.7.-.-). Catalysed by GPI ethanolamine phosphate transferase 2/3 subunit F: PIG-F; ethanolamine phosphate transferase 2 subunit G: PIG-G.
  2-Polyprenyl-6-methoxy-1,4-benzoquinone <=> 2-Polyprenyl-3-methyl-6-methoxy-1,4-benzoquinone. 2-Polyprenyl-6-methoxy-1,4-benzoquinone + S-Adenosyl-L-methionine <=> 2-Polyprenyl-3-methyl-6-methoxy-1,4-benzoquinone + S-Adenosyl-L-homocysteine (R08774). Catalysed by 2-methoxy-6-polyprenyl-1,4-benzoquinol methylase: Coq5.
  L-Homocysteine <=> L-Methionine. S-Methyl-L-methionine + L-Homocysteine <=> 2 L-Methionine (R11063, EC 2.1.1.10). Catalysed by homocysteine S-methyltransferase: 125959750.
  Sucrose <=> D-Glucose + D-Fructose. Sucrose + H2O <=> D-Fructose + D-Glucose (R00801, EC 3.2.1.20). Catalysed by lysosomal alpha-glucosidase: 125952133.
  alpha,alpha-Trehalose <=> D-Glucose. alpha,alpha-Trehalose + H2O <=> 2 D-Glucose (R00010, EC 3.2.1.28). Catalysed by alpha,alpha-trehalase: 125956082.
  UDP-glucose <=> alpha,alpha'-Trehalose 6-phosphate. UDP-glucose + alpha-D-Glucose 6-phosphate <=> UDP + alpha,alpha'-Trehalose 6-phosphate (R02737, EC 2.4.1.15). Catalysed by trehalose 6-phosphate synthase/phosphatase: Tps1 (125950506).
  alpha,alpha'-Trehalose 6-phosphate <=> alpha,alpha-Trehalose. alpha,alpha'-Trehalose 6-phosphate + H2O <=> alpha,alpha-Trehalose + Orthophosphate (R02778, EC 3.1.3.12). Catalysed by trehalose 6-phosphate phosphatase: 125950536; trehalose 6-phosphate synthase/phosphatase: Tps1.
  UDP-glucuronate <=> D-Glucuronate. UDP-glucuronate + H2O <=> UDP + D-Glucuronate (R08615, EC 2.4.1.17). Catalysed by glucuronosyltransferase: 125950146, 125952679.
  D-Glucuronolactone <=> D-Glucarate. D-Glucuronolactone + NAD+ + 2 H2O <=> D-Glucarate + NADH + H+ (R02957, EC 1.2.1.3). Catalysed by aldehyde dehydrogenase family 7 member A1: Aldh7A1.
  (GlcNAc)3 (Man)3 (Asn)1 <=> (GlcNAc)3 (LFuc)1 (Man)3 (Asn)1. GDP-L-fucose + G00014 <=> GDP + G10770 (R09319, EC 2.4.1.68). Catalysed by glycoprotein 6-alpha-L-fucosyltransferase: FucT6.
  (Gal)1 (GlcNAc)3 (LFuc)1 (Man)3 (Asn)1 <=> (Gal)1 (GlcNAc)2 (LFuc)1 (Man)3 (Asn)1. G13057 + H2O <=> N-Acetyl-D-glucosamine + G13058 (R09323, EC 3.2.1.52). Catalysed by hexosaminidase: 125950025.
  (Gal)1 (GlcNAc)2 (LFuc)1 (Man)3 (Asn)1 <=> (Gal)1 (GlcNAc)2 (LFuc)2 (Man)3 (Asn)1. GDP-L-fucose + G13058 <=> GDP + G13059 (R09324, EC 2.4.1.-). Catalysed by alpha-1,3-fucosyltransferase: 125954214.
  (GlcNAc)3 (LFuc)1 (Man)3 (Asn)1 <=> (GlcNAc)3 (LFuc)2 (Man)3. GDP-L-fucose + G10770 <=> GDP + G05477 (R11318, EC 2.4.1.214). Catalysed by glycoprotein 3-alpha-L-fucosyltransferase: FucTA (125950931).
  (GlcNAc)3 (LFuc)2 (Man)3 <=> (GlcNAc)2 (LFuc)2 (Man)3 (Asn)1. G05477 + H2O <=> G10920 + N-Acetyl-D-glucosamine (R11317, EC 3.2.1.52). Catalysed by beta-hexosaminidase Fdl: 125954722.
  (GlcNAc)4 (Man)3 (Xyl)1 (Asn)1 <=> (GlcNAc)4 (LFuc)1 (Man)3 (Xyl)1 (Asn)1. GDP-L-fucose + G00179 <=> GDP + G13056 (R09318, EC 2.4.1.214). Catalysed by glycoprotein 3-alpha-L-fucosyltransferase: FucTA.
  Indole-3-acetaldehyde <=> Indole-3-acetate. Indole-3-acetaldehyde + NAD+ + H2O <=> Indole-3-acetate + NADH + H+ (R02678, EC 1.2.1.3). Catalysed by aldehyde dehydrogenase family 7 member A1: Aldh7A1.
  3,4-Dihydroxyphenylacetaldehyde <=> 3,4-Dihydroxyphenylacetate. 3,4-Dihydroxyphenylacetaldehyde + NAD+ + H2O <=> 3,4-Dihydroxyphenylacetate + NADH + H+ (R03300, EC 1.2.1.5). Catalysed by aldehyde dehydrogenase (NAD(P)+): Aldh-III.
  3,4-Dihydroxyphenylacetaldehyde <=> 3,4-Dihydroxyphenylacetate. 3,4-Dihydroxyphenylacetaldehyde + NADP+ + H2O <=> 3,4-Dihydroxyphenylacetate + NADPH + H+ (R03302, EC 1.2.1.5). Catalysed by aldehyde dehydrogenase (NAD(P)+): Aldh-III.
  L-Kynurenine <=> 4-(2-Aminophenyl)-2,4-dioxobutanoate. L-Kynurenine + 2-Oxoglutarate <=> 4-(2-Aminophenyl)-2,4-dioxobutanoate + L-Glutamate (R01956, EC 2.6.1.7). Catalysed by kynurenine---oxoglutarate transaminase / cysteine-S-conjugate beta-lyase / glutamine---phenylpyruvate transaminase: Kyat.
  3-Hydroxyanthranilate <=> Cinnavalininate. 2 3-Hydroxyanthranilate + 4 Oxygen <=> Cinnavalininate + 2 Superoxide + 2 Hydrogen peroxide + 2 H+ (R02670, EC 1.11.1.6). Catalysed by catalase: 125956017.
  Nicotinate D-ribonucleotide <=> Nicotinate. Nicotinate D-ribonucleotide + Diphosphate + ADP + Orthophosphate <=> Nicotinate + 5-Phospho-alpha-D-ribose 1-diphosphate + ATP + H2O + H+ (R01724, EC 6.3.4.21). Catalysed by nicotinate phosphoribosyltransferase: Naprt (125950411).
  Nicotinate D-ribonucleotide <=> Nicotinate D-ribonucleoside. Nicotinate D-ribonucleotide + ADP <=> Nicotinate D-ribonucleoside + ATP (R03347, EC 2.7.1.173). Catalysed by nicotinamide/nicotinate riboside kinase: 125956882.
  NAD+ <=> Nicotinamide. NAD+ + Histone N6-acetyl-L-lysine + H2O <=> Nicotinamide + Histone-L-lysine + O-Acetyl-ADP-ribose + H+ (R10633, EC 2.3.1.286). Catalysed by NAD-dependent protein deacetylase sirtuin 2: 125951138.
